Path2Models BMID000000142365: Caprolactam degradation
Organism: Escherichia coli LF82
2 reactions and 2 genes.
The model assigns no subsystems; reactions are grouped by the KEGG pathway of their KEGG reaction, so a group may be only a fragment of its pathway. Arrows are two-way because the pipeline did not curate directions.

1. (S)-3-hydroxyacyl-CoA:NAD+ oxidoreductase (MNXR60328_i), EC 1.1.1.157, 1.1.1.35
   H(+) + NADH(2-) + 3-oxoadipyl-CoA(5-) ⇌ 3-hydroxyadipyl-CoA + NAD(+)  (intracellular)
   Genes: LF82_0614 or LF82_0619

2. (3S)-3-hydroxyacyl-CoA hydro-lyase (MNXR60329_i), EC 4.2.1.17
   H2O + 2,3-didehydroadipoyl-CoA ⇌ 3-hydroxyadipyl-CoA  (intracellular)
   Genes: LF82_0614 or LF82_0619